Glycerophospholipid metabolism in Escherichia coli P0302293 6 (part 1 of 2)
Subsystem of AGORA2 Escherichia coli P0302293 6, a genome-scale metabolic model of Escherichia coli P0302293 6, version 2.01. It holds 190 reactions and 28 genes.

- 14-methyl-hexa-decanoyl-ACP + CoA <=> acyl carrier protein + fa12coa,Anteiso-C17:0 CoA Anteisoheptadecanoyl-CoA in the cytosol. 14-methyl-hexa-decanoyl-ACP[acyl-carrier-protein] transferase (EC 2.3.1.180), encoded by ECP03022936_RS18230.
- 2-methylbutanoyl-CoA(4-) + acyl carrier protein <=> 2-methylbutanoyl-ACP,2-methylbutyryl-ACP + CoA in the cytosol. 2-methylbutanoyl-CoA[acyl-carrier-protein] transferase (EC 2.3.1.180), encoded by ECP03022936_RS18230.
- 12-methyl-tetra-decanoyl-ACP + CoA <=> acyl carrier protein + fa4coa,Anteiso-C15:0 CoA Anteisopentadecanoyl-CoA in the cytosol. 12-methyl-tetra-decanoyl-ACP[acyl-carrier-protein] transferase (EC 2.3.1.180), encoded by ECP03022936_RS18230.
- acyl carrier protein + isobutyryl-CoA(4-) <=> 2-methylpropionyl-ACP,isobutyryl-ACP + CoA in the cytosol. 2-methylpropionyl-CoA[acyl-carrier-protein] transferase (EC 2.3.1.180), encoded by ECP03022936_RS18230.
- 14-methyl-pentadecanoyl-ACP + CoA <=> acyl carrier protein + fa6coa,Iso-C16:0 CoA Isohexadecanoyl-CoA in the cytosol. 14-methyl-pentadecanoyl-ACP[acyl-carrier-protein] transferase (EC 2.3.1.180), encoded by ECP03022936_RS18230.
- 15-methyl-hexa-decanoyl-ACP + CoA <=> acyl carrier protein + fa11coa, Iso-C17:0 CoA Isoheptadecanoyl-CoA in the cytosol. 15-methyl-hexa-decanoyl-ACP[acyl-carrier-protein] transferase (EC 2.3.1.180), encoded by ECP03022936_RS18230.
- 13-methyl-tetra-decanoyl-ACP + CoA <=> acyl carrier protein + fa3coa,Iso-C15:0 CoA Isopentadecanoyl-CoA in the cytosol. 13-methyl-tetra-decanoyl-ACP[acyl-carrier-protein] transferase (EC 2.3.1.180), encoded by ECP03022936_RS18230.
- 12-methyl-tridecanoyl-ACP + CoA <=> acyl carrier protein + fa1coa,Iso-C14:0 CoA Isotetradecanoyl-CoA in the cytosol. 12-methyl-tridecanoyl-ACP[acyl-carrier-protein] transferase (EC 2.3.1.180), encoded by ECP03022936_RS18230.
- acyl carrier protein + Isovaleryl-CoA <=> 3-methylbutanoyl-ACP,isovaleryl-ACP + CoA in the cytosol. 3-methylbutanoyl-CoA[acyl-carrier-protein] transferase (EC 2.3.1.180), encoded by ECP03022936_RS18230.
- CoA + Palmitoyl-ACP (n-C16:0ACP) <=> acyl carrier protein + Palmitoyl-CoA (n-C16:0CoA) in the cytosol. hexadecanoyl-ACP[acyl-carrier-protein] transferase (EC 2.3.1.180), encoded by ECP03022936_RS18230.
- CoA + Octadecanoyl-ACP (n-C18:0ACP) <=> acyl carrier protein + Stearoyl-CoA (n-C18:0CoA) in the cytosol. stearyl-ACP[acyl-carrier-protein] transferase (EC 2.3.1.180), encoded by ECP03022936_RS18230.
- CoA + Myristoyl-ACP (n-C14:0ACP) <=> acyl carrier protein + Tetradecanoyl-CoA (n-C14:0CoA) in the cytosol. tetradecanoyl-ACP[acyl-carrier-protein] transferase (EC 2.3.1.180), encoded by ECP03022936_RS18230.
- 1-tetradecanoyl-sn-glycerol 3-phosphate + Tetradecanoyl-CoA (n-C14:0CoA) => CoA + 1,2-ditetradecanoyl-sn-glycerol 3-phosphate in the cytosol. myristoyl-1-acylglycerol-3-phosphate O-acyltransferase (EC 2.3.1.51), encoded by ECP03022936_RS08100.
- CTP + H+ + 1,2-ditetradecanoyl-sn-glycerol 3-phosphate => CDP-1,2-ditetradecanoylglycerol + Diphosphate in the cytosol. CDP-diacylglycerol synthetase (n-C14:0) (EC 2.7.7.41), encoded by ECP03022936_RS16430 or ECP03022936_RS22995.
- CDP-1,2-ditetradecanoylglycerol + H2O => CMP + 2 H+ + 1,2-ditetradecanoyl-sn-glycerol 3-phosphate in the cytosol. CDP-Diacylglycerol pyrophostatase (n-C14:0) (EC 3.6.1.26), encoded by ECP03022936_RS03820.
- CDP-1,2-ditetradecanoylglycerol + Glycerol 3-phosphate => CMP + H+ + Phosphatidylglycerophosphate (ditetradecanoyl, n-C14:0) in the cytosol. Phosphatidylglycerol synthase (n-C14:0) (EC 2.7.8.5), encoded by ECP03022936_RS16435 or ECP03022936_RS13735.
- H2O + Phosphatidylglycerophosphate (ditetradecanoyl, n-C14:0) => Phosphatidylglycerol (ditetradecanoyl, n-C14:0) + phosphate in the cytosol. phosphatidylglycerol phosphate phosphatase (n-C14:0) (EC 3.1.3.27), encoded by ECP03022936_RS21670 or ECP03022936_RS16925.
- 2 Phosphatidylglycerol (ditetradecanoyl, n-C14:0) <=> cardiolipin (tetratetradecanoyl, n-C14:0) + Glycerol in the cytosol. myristoyl-cardiolipin synthase (EC 2.7.8.-), encoded by ECP03022936_RS19695 or ECP03022936_RS17070.
- 2 Phosphatidylglycerol (dihexadecanoyl, n-C16:0) <=> cardiolipin (tetrahexadecanoyl, n-C16:0) + Glycerol in the cytosol. palmitoyl-cardiolipin synthase (EC 2.7.8.-), encoded by ECP03022936_RS19695 or ECP03022936_RS17070.
- 2 Phosphatidylglycerol (dioctadecanoyl, n-C18:0) <=> cardiolipin (tetraoctadecanoyl, n-C18:0) + Glycerol in the cytosol. stearoyl-cardiolipin synthase (EC 2.7.8.-), encoded by ECP03022936_RS17070 or ECP03022936_RS19695.
- 2 Phosphatidylglycerol (12-methyl-tetradecanoyl, anteiso-C15) <=> cardiolipin (12-methyl-tetradecanoyl, anteiso-C15) + Glycerol in the cytosol. anteisopentadecanoyl-cardiolipin synthase (EC 2.7.8.-), encoded by ECP03022936_RS17070 or ECP03022936_RS19695.
- 2 Phosphatidylglycerol (14-methyl-hexadecanoyl, anteiso-C17) <=> cardiolipin (14-methyl-hexadecanoyl, anteiso-C17) + Glycerol in the cytosol. anteisoheptadecanoyl-cardiolipin synthase (EC 2.7.8.-), encoded by ECP03022936_RS17070 or ECP03022936_RS19695.
- 2 Phosphatidylglycerol (12-methyltridecanoyl, iso-C14) <=> cardiolipin (12-methyl-tridecanoyl, iso-C14) + Glycerol in the cytosol. isotetradecanoyl-cardiolipin synthase (EC 2.7.8.-), encoded by ECP03022936_RS17070 or ECP03022936_RS19695.
- 2 Phosphatidylglycerol (13-methyltetradecanoyl, iso-C15) <=> cardiolipin (13-methyl-tetradecanoyl, iso-C15) + Glycerol in the cytosol. isopentadecanoyl-cardiolipin synthase (EC 2.7.8.-), encoded by ECP03022936_RS17070 or ECP03022936_RS19695.
- 2 Phosphatidylglycerol (14-methylpentadecanoyl, iso-C16) <=> cardiolipin (14-methyl-pentadecanoyl, iso-C16) + Glycerol in the cytosol. isohexadecanoyl-cardiolipin synthase (EC 2.7.8.-), encoded by ECP03022936_RS19695 or ECP03022936_RS17070.
- 2 Phosphatidylglycerol (15-methyl-hexadecanoyl, iso-C17) <=> cardiolipin (15-methyl-hexadecanoyl, iso-C17) + Glycerol in the cytosol. isoheptadecanoyl-cardiolipin synthase (EC 2.7.8.-), encoded by ECP03022936_RS17070 or ECP03022936_RS19695.
- Glycerol + NAD+ => glycerone + H+ + NADH in the cytosol. Glycerol dehydrogenase (EC 1.1.1.6), encoded by ECP03022936_RS20885 or ECP03022936_RS03670.
- ATP + Glycerol => ADP + Glycerol 3-phosphate + H+ in the cytosol. Glycerol Kinase (EC 2.7.1.30), encoded by ECP03022936_RS03780.
- Dodecanoyl-ACP (n-C12:0ACP) + Glycerol 3-phosphate => 1-acyl-sn-glycerol 3-phosphate(2-) + acyl carrier protein in the cytosol. glycerol-3-phosphate acyltransferase (C12:0) (EC 2.3.1.15), encoded by ECP03022936_RS03250 or (ECP03022936_RS07875 and ECP03022936_RS18240).
- 1-acyl-sn-glycerol 3-phosphate(2-) + Dodecanoyl-ACP (n-C12:0ACP) => acyl carrier protein + 1,2-didodecanoyl-sn-glycerol 3-phosphate in the cytosol. 1-tetradecanoyl-sn-glycerol 3-phosphate O-acyltransferase (n-C12:0) (EC 2.3.1.51), encoded by ECP03022936_RS08100.
- CTP + H+ + 1,2-didodecanoyl-sn-glycerol 3-phosphate => CDP-1,2-didodecanoylglycerol + Diphosphate in the cytosol. CDP-diacylglycerol synthetase (n-C12:0) (EC 2.7.7.41), encoded by ECP03022936_RS22995 or ECP03022936_RS16430.
- CDP-1,2-didodecanoylglycerol + H2O => CMP + 2 H+ + 1,2-didodecanoyl-sn-glycerol 3-phosphate in the cytosol. CDP-Diacylglycerol pyrophostatase (n-C12:0) (EC 3.6.1.26), encoded by ECP03022936_RS03820.
- CDP-1,2-didodecanoylglycerol + Glycerol 3-phosphate => CMP + H+ + Phosphatidylglycerophosphate (didodecanoyl, n-C12:0) in the cytosol. Phosphatidylglycerol synthase (n-C12:0) (EC 2.7.8.5), encoded by ECP03022936_RS13735 or ECP03022936_RS16435.
- H2O + Phosphatidylglycerophosphate (didodecanoyl, n-C12:0) => Phosphatidylglycerol (didodecanoyl, n-C12:0) + phosphate in the cytosol. phosphatidylglycerol phosphate phosphatase (n-C14:0) (EC 3.1.3.27), encoded by ECP03022936_RS21670 or ECP03022936_RS16925.
- CDP-1,2-didodecanoylglycerol + L-serine => CMP + H+ + phosphatidylserine (didodecanoyl, n-C12:0) in the cytosol. Phosphatidylserine syntase (n-C12:0) (EC 2.7.8.8), encoded by ECP03022936_RS10630.
- H+ + phosphatidylserine (didodecanoyl, n-C12:0) => CO2 + phosphatidylethanolamine (didodecanoyl, n-C12:0) in the cytosol. Phosphatidylserine decarboxylase (n-C12:0) (EC 4.1.1.65), encoded by ECP03022936_RS02680.
- 1-acyl-sn-glycerol 3-phosphate(2-) + H2O => laurate + Glycerol 3-phosphate + H+ in the cytosol. Lysophospholipase L1 (2-acylglycerophosphotidate, n-C12:0) (EC 3.1.1.5), encoded by ECP03022936_RS04300.
- Glycerol 3-phosphate + Myristoyl-ACP (n-C14:0ACP) => 1-tetradecanoyl-sn-glycerol 3-phosphate + acyl carrier protein in the cytosol. glycerol-3-phosphate acyltransferase (C14:0) (EC 2.3.1.15), encoded by ECP03022936_RS03250 or (ECP03022936_RS07875 and ECP03022936_RS18240).
- 1-tetradecanoyl-sn-glycerol 3-phosphate + Myristoyl-ACP (n-C14:0ACP) => acyl carrier protein + 1,2-ditetradecanoyl-sn-glycerol 3-phosphate in the cytosol. 1-tetradecanoyl-sn-glycerol 3-phosphate O-acyltransferase (n-C14:0) (EC 2.3.1.51), encoded by ECP03022936_RS08100.
- 1-tetradecanoyl-sn-glycerol 3-phosphate + H2O => Glycerol 3-phosphate + H+ + tetradecanoate (n-C14:0) in the cytosol. Lysophospholipase L1 (2-acylglycerophosphotidate, n-C14:0) (EC 3.1.1.5), encoded by ECP03022936_RS04300.
- Glycerol 3-phosphate + cis-tetradec-7-enoyl-[acyl-carrier protein] (n-C14:1) => 1-tetradec-7-enoyl-sn-glycerol 3-phosphate + acyl carrier protein in the cytosol. glycerol-3-phosphate acyltransferase (C14:1) (EC 2.3.1.15), encoded by ECP03022936_RS03250 or (ECP03022936_RS18240 and ECP03022936_RS07875).
- 1-tetradec-7-enoyl-sn-glycerol 3-phosphate + cis-tetradec-7-enoyl-[acyl-carrier protein] (n-C14:1) => acyl carrier protein + 1,2-ditetradec-7-enoyl-sn-glycerol 3-phosphate in the cytosol. 1-tetradec-7-enoyl-sn-glycerol 3-phosphate O-acyltransferase (n-C14:1) (EC 2.3.1.51), encoded by ECP03022936_RS08100.
- CTP + H+ + 1,2-ditetradec-7-enoyl-sn-glycerol 3-phosphate => CDP-1,2-ditetradec-7-enoylglycerol + Diphosphate in the cytosol. CDP-diacylglycerol synthetase (n-C14:1) (EC 2.7.7.41), encoded by ECP03022936_RS22995 or ECP03022936_RS16430.
- CDP-1,2-ditetradec-7-enoylglycerol + H2O => CMP + 2 H+ + 1,2-ditetradec-7-enoyl-sn-glycerol 3-phosphate in the cytosol. CDP-Diacylglycerol pyrophostatase (n-C14:1) (EC 3.6.1.26), encoded by ECP03022936_RS03820.
- CDP-1,2-ditetradec-7-enoylglycerol + Glycerol 3-phosphate => CMP + H+ + Phosphatidylglycerophosphate (ditetradec-7-enoyl, n-C14:1) in the cytosol. Phosphatidylglycerol synthase (n-C14:1) (EC 2.7.8.5), encoded by ECP03022936_RS13735 or ECP03022936_RS16435.
- H2O + Phosphatidylglycerophosphate (ditetradec-7-enoyl, n-C14:1) => Phosphatidylglycerol (ditetradec-7-enoyl, n-C14:1) + phosphate in the cytosol. phosphatidylglycerol phosphate phosphatase (n-C14:1) (EC 3.1.3.27), encoded by ECP03022936_RS21670 or ECP03022936_RS16925.
- CDP-1,2-ditetradec-7-enoylglycerol + L-serine => CMP + H+ + phosphatidylserine (ditetradec-7-enoyl, n-C14:1) in the cytosol. Phosphatidylserine syntase (n-C14:1) (EC 2.7.8.8), encoded by ECP03022936_RS10630.
- H+ + phosphatidylserine (ditetradec-7-enoyl, n-C14:1) => CO2 + phosphatidylethanolamine (ditetradec-7-enoyl, n-C14:1) in the cytosol. Phosphatidylserine decarboxylase (n-C14:1) (EC 4.1.1.65), encoded by ECP03022936_RS02680.
- 1-tetradec-7-enoyl-sn-glycerol 3-phosphate + H2O => Glycerol 3-phosphate + H+ + tetradecenoate (n-C14:1) in the cytosol. Lysophospholipase L1 (2-acylglycerophosphotidate, n-C14:1) (EC 3.1.1.5), encoded by ECP03022936_RS04300.
- Glycerol 3-phosphate + Palmitoyl-ACP (n-C16:0ACP) => 1-hexadecanoyl-sn-glycerol 3-phosphate + acyl carrier protein in the cytosol. glycerol-3-phosphate acyltransferase (C16:0) (EC 2.3.1.15), encoded by ECP03022936_RS03250 or (ECP03022936_RS07875 and ECP03022936_RS18240).
- 1-hexadecanoyl-sn-glycerol 3-phosphate + Palmitoyl-CoA (n-C16:0CoA) => CoA + 1,2-dihexadecanoyl-sn-glycerol 3-phosphate in the cytosol. palmitoyl-1-acylglycerol-3-phosphate O-acyltransferase (EC 2.3.1.51), encoded by ECP03022936_RS08100.
- CTP + H+ + 1,2-dihexadecanoyl-sn-glycerol 3-phosphate => CDP-1,2-dihexadecanoylglycerol + Diphosphate in the cytosol. CDP-diacylglycerol synthetase (n-C16:0) (EC 2.7.7.41), encoded by ECP03022936_RS22995 or ECP03022936_RS16430.
- CDP-1,2-dihexadecanoylglycerol + H2O => CMP + 2 H+ + 1,2-dihexadecanoyl-sn-glycerol 3-phosphate in the cytosol. CDP-Diacylglycerol pyrophostatase (n-C16:0) (EC 3.6.1.26), encoded by ECP03022936_RS03820.
- CDP-1,2-dihexadecanoylglycerol + Glycerol 3-phosphate => CMP + H+ + Phosphatidylglycerophosphate (dihexadecanoyl, n-C16:0) in the cytosol. Phosphatidylglycerol synthase (n-C16:0) (EC 2.7.8.5), encoded by ECP03022936_RS13735 or ECP03022936_RS16435.
- H2O + Phosphatidylglycerophosphate (dihexadecanoyl, n-C16:0) => Phosphatidylglycerol (dihexadecanoyl, n-C16:0) + phosphate in the cytosol. phosphatidylglycerol phosphate phosphatase (n-C16:0) (EC 3.1.3.27), encoded by ECP03022936_RS21670 or ECP03022936_RS16925.
- CDP-1,2-dihexadecanoylglycerol + L-serine => CMP + H+ + phosphatidylserine (dihexadecanoyl, n-C16:0) in the cytosol. Phosphatidylserine syntase (n-C16:0) (EC 2.7.8.8), encoded by ECP03022936_RS10630.
- H+ + phosphatidylserine (dihexadecanoyl, n-C16:0) => CO2 + phosphatidylethanolamine (dihexadecanoyl, n-C16:0) in the cytosol. Phosphatidylserine decarboxylase (n-C16:0) (EC 4.1.1.65), encoded by ECP03022936_RS02680.
- 1-hexadecanoyl-sn-glycerol 3-phosphate + Palmitoyl-ACP (n-C16:0ACP) => acyl carrier protein + 1,2-dihexadecanoyl-sn-glycerol 3-phosphate in the cytosol. 1-hexadecanoyl-sn-glycerol 3-phosphate O-acyltransferase (n-C16:0) (EC 2.3.1.51), encoded by ECP03022936_RS08100.
- 1-hexadecanoyl-sn-glycerol 3-phosphate + H2O => Glycerol 3-phosphate + H+ + Hexadecanoate (n-C16:0) in the cytosol. Lysophospholipase L1 (2-acylglycerophosphotidate, n-C16:0) (EC 3.1.1.5), encoded by ECP03022936_RS04300.
- Glycerol 3-phosphate + cis-hexadec-9-enoyl-[acyl-carrier protein] (n-C16:1) => 1-hexadec-9-enoyl-sn-glycerol 3-phosphate + acyl carrier protein in the cytosol. glycerol-3-phosphate acyltransferase (C16:1) (EC 2.3.1.15), encoded by ECP03022936_RS03250 or (ECP03022936_RS18240 and ECP03022936_RS07875).
- 1-hexadec-9-enoyl-sn-glycerol 3-phosphate + cis-hexadec-9-enoyl-[acyl-carrier protein] (n-C16:1) => acyl carrier protein + 1,2-dihexadec-9-enoyl-sn-glycerol 3-phosphate in the cytosol. 1-hexadec-7-enoyl-sn-glycerol 3-phosphate O-acyltransferase (n-C16:1) (EC 2.3.1.51), encoded by ECP03022936_RS08100.
- CTP + H+ + 1,2-dihexadec-9-enoyl-sn-glycerol 3-phosphate => CDP-1,2-dihexadec-9-enoylglycerol + Diphosphate in the cytosol. CDP-diacylglycerol synthetase (n-C16:1) (EC 2.7.7.41), encoded by ECP03022936_RS22995 or ECP03022936_RS16430.
- CDP-1,2-dihexadec-9-enoylglycerol + H2O => CMP + 2 H+ + 1,2-dihexadec-9-enoyl-sn-glycerol 3-phosphate in the cytosol. CDP-Diacylglycerol pyrophostatase (n-C16:1) (EC 3.6.1.26), encoded by ECP03022936_RS03820.
- CDP-1,2-dihexadec-9-enoylglycerol + Glycerol 3-phosphate => CMP + H+ + Phosphatidylglycerophosphate (dihexadec-9-enoyl, n-C16:1) in the cytosol. Phosphatidylglycerol synthase (n-C16:1) (EC 2.7.8.5), encoded by ECP03022936_RS16435 or ECP03022936_RS13735.
- H2O + Phosphatidylglycerophosphate (dihexadec-9-enoyl, n-C16:1) => Phosphatidylglycerol (dihexadec-9-enoyl, n-C16:1) + phosphate in the cytosol. phosphatidylglycerol phosphate phosphatase (n-C16:1) (EC 3.1.3.27), encoded by ECP03022936_RS21670 or ECP03022936_RS16925.
- CDP-1,2-dihexadec-9-enoylglycerol + L-serine => CMP + H+ + phosphatidylserine (dihexadec-9-enoyl, n-C16:1) in the cytosol. Phosphatidylserine syntase (n-C16:1) (EC 2.7.8.8), encoded by ECP03022936_RS10630.
- H+ + phosphatidylserine (dihexadec-9-enoyl, n-C16:1) => CO2 + phosphatidylethanolamine (dihexadec-9enoyl, n-C16:1) in the cytosol. Phosphatidylserine decarboxylase (n-C16:1) (EC 4.1.1.65), encoded by ECP03022936_RS02680.
- 1-hexadec-9-enoyl-sn-glycerol 3-phosphate + H2O => Glycerol 3-phosphate + H+ + Hexadecenoate (n-C16:1) in the cytosol. Lysophospholipase L1 (2-acylglycerophosphotidate, n-C16:1) (EC 3.1.1.5), encoded by ECP03022936_RS04300.
- Glycerol 3-phosphate + Octadecanoyl-ACP (n-C18:0ACP) => 1-octadecanoyl-sn-glycerol 3-phosphate + acyl carrier protein in the cytosol. glycerol-3-phosphate acyltransferase (C18:0) (EC 2.3.1.15), encoded by ECP03022936_RS03250 or (ECP03022936_RS18240 and ECP03022936_RS07875).
- 1-octadecanoyl-sn-glycerol 3-phosphate + Stearoyl-CoA (n-C18:0CoA) => CoA + 1,2-dioctadecanoyl-sn-glycerol 3-phosphate in the cytosol. stearoyl-1-acylglycerol-3-phosphate O-acyltransferase (EC 2.3.1.51), encoded by ECP03022936_RS08100.
- CTP + H+ + 1,2-dioctadecanoyl-sn-glycerol 3-phosphate => CDP-1,2-dioctadecanoylglycerol + Diphosphate in the cytosol. CDP-diacylglycerol synthetase (n-C18:0) (EC 2.7.7.41), encoded by ECP03022936_RS22995 or ECP03022936_RS16430.
- CDP-1,2-dioctadecanoylglycerol + H2O => CMP + 2 H+ + 1,2-dioctadecanoyl-sn-glycerol 3-phosphate in the cytosol. CDP-Diacylglycerol pyrophostatase (n-C18:0) (EC 3.6.1.26), encoded by ECP03022936_RS03820.
- CDP-1,2-dioctadecanoylglycerol + Glycerol 3-phosphate => CMP + H+ + Phosphatidylglycerophosphate (dioctadecanoyl, n-C18:0) in the cytosol. Phosphatidylglycerol synthase (n-C18:0) (EC 2.7.8.5), encoded by ECP03022936_RS16435 or ECP03022936_RS13735.
- H2O + Phosphatidylglycerophosphate (dioctadecanoyl, n-C18:0) => Phosphatidylglycerol (dioctadecanoyl, n-C18:0) + phosphate in the cytosol. phosphatidylglycerol phosphate phosphatase (n-C18:0) (EC 3.1.3.27), encoded by ECP03022936_RS21670 or ECP03022936_RS16925.
- CDP-1,2-dioctadecanoylglycerol + L-serine => CMP + H+ + phosphatidylserine (dioctadecanoyl, n-C18:0) in the cytosol. Phosphatidylserine syntase (n-C18:0) (EC 2.7.8.8), encoded by ECP03022936_RS10630.
- H+ + phosphatidylserine (dioctadecanoyl, n-C18:0) => CO2 + phosphatidylethanolamine (dioctadecanoyl, n-C18:0) in the cytosol. Phosphatidylserine decarboxylase (n-C18:0) (EC 4.1.1.65), encoded by ECP03022936_RS02680.
- 1-octadecanoyl-sn-glycerol 3-phosphate + Octadecanoyl-ACP (n-C18:0ACP) => acyl carrier protein + 1,2-dioctadecanoyl-sn-glycerol 3-phosphate in the cytosol. 1-octadecanoyl-sn-glycerol 3-phosphate O-acyltransferase (n-C18:0) (EC 2.3.1.51), encoded by ECP03022936_RS08100.
- 1-octadecanoyl-sn-glycerol 3-phosphate + H2O => Glycerol 3-phosphate + H+ + octadecanoate (n-C18:0) in the cytosol. Lysophospholipase L1 (2-acylglycerophosphotidate, n-C18:0) (EC 3.1.1.5), encoded by ECP03022936_RS04300.
- Glycerol 3-phosphate + cis-octadec-11-enoyl-[acyl-carrier protein] (n-C18:1) => 1-octadec-11-enoyl-sn-glycerol 3-phosphate + acyl carrier protein in the cytosol. glycerol-3-phosphate acyltransferase (C18:1) (EC 2.3.1.15), encoded by ECP03022936_RS03250 or (ECP03022936_RS07875 and ECP03022936_RS18240).
- 1-octadec-11-enoyl-sn-glycerol 3-phosphate + cis-octadec-11-enoyl-[acyl-carrier protein] (n-C18:1) => acyl carrier protein + 1,2-dioctadec-11-enoyl-sn-glycerol 3-phosphate in the cytosol. 1-octadec-7-enoyl-sn-glycerol 3-phosphate O-acyltransferase (n-C18:1) (EC 2.3.1.51), encoded by ECP03022936_RS08100.
- CTP + H+ + 1,2-dioctadec-11-enoyl-sn-glycerol 3-phosphate => CDP-1,2-dioctadec-11-enoylglycerol + Diphosphate in the cytosol. CDP-diacylglycerol synthetase (n-C18:1) (EC 2.7.7.41), encoded by ECP03022936_RS16430 or ECP03022936_RS22995.
- CDP-1,2-dioctadec-11-enoylglycerol + H2O => CMP + 2 H+ + 1,2-dioctadec-11-enoyl-sn-glycerol 3-phosphate in the cytosol. CDP-Diacylglycerol pyrophostatase (n-C18:1) (EC 3.6.1.26), encoded by ECP03022936_RS03820.
- CDP-1,2-dioctadec-11-enoylglycerol + Glycerol 3-phosphate => CMP + H+ + Phosphatidylglycerophosphate (dioctadec-11-enoyl, n-C18:1) in the cytosol. Phosphatidylglycerol synthase (n-C18:1) (EC 2.7.8.5), encoded by ECP03022936_RS16435 or ECP03022936_RS13735.
- H2O + Phosphatidylglycerophosphate (dioctadec-11-enoyl, n-C18:1) => Phosphatidylglycerol (dioctadec-11-enoyl, n-C18:1) + phosphate in the cytosol. phosphatidylglycerol phosphate phosphatase (n-C18:1) (EC 3.1.3.27), encoded by ECP03022936_RS21670 or ECP03022936_RS16925.
- CDP-1,2-dioctadec-11-enoylglycerol + L-serine => CMP + H+ + phosphatidylserine (dioctadec-11-enoyl, n-C18:1) in the cytosol. Phosphatidylserine syntase (n-C18:1) (EC 2.7.8.8), encoded by ECP03022936_RS10630.
- H+ + phosphatidylserine (dioctadec-11-enoyl, n-C18:1) => CO2 + phosphatidylethanolamine (dioctadec-11-enoyl, n-C18:1) in the cytosol. Phosphatidylserine decarboxylase (n-C18:1) (EC 4.1.1.65), encoded by ECP03022936_RS02680.
- 1-octadec-11-enoyl-sn-glycerol 3-phosphate + H2O => Glycerol 3-phosphate + H+ + octadecenoate (n-C18:1) in the cytosol. Lysophospholipase L1 (2-acylglycerophosphotidate, n-C18:1) (EC 3.1.1.5), encoded by ECP03022936_RS04300.
- fa4coa,Anteiso-C15:0 CoA Anteisopentadecanoyl-CoA + Glycerol 3-phosphate + H+ => 1-anteisopentadecanoyl-sn-glycerol 3-phosphate (12-methyl-tetradecanoyl, anteiso-C15) + CoA in the cytosol. anteisopentadecanoyl-glycerol-3-phosphate O-acyltransferase (EC 2.3.1.15), encoded by ECP03022936_RS03250 or (ECP03022936_RS07875 and ECP03022936_RS18240).
- 1-anteisopentadecanoyl-sn-glycerol 3-phosphate (12-methyl-tetradecanoyl, anteiso-C15) + fa4coa,Anteiso-C15:0 CoA Anteisopentadecanoyl-CoA => CoA + H+ + 1,2-dianteisopentadecanoyl-sn-glycerol 3-phosphate (12-methyl-tetradecanoyl, anteiso-C15) in the cytosol. anteisopentadecanoyl-1-acylglycerol-3-phosphate O-acyltransferase (EC 2.3.1.51), encoded by ECP03022936_RS08100.
- CTP + H+ + 1,2-dianteisopentadecanoyl-sn-glycerol 3-phosphate (12-methyl-tetradecanoyl, anteiso-C15) => CDP-1,2-dianteisopentadecanoylglycerol (12-methyl-tetradecanoyl, anteiso-C15) + Diphosphate in the cytosol. anteisopentadecanoyl-phosphatidate cytidylyltransferase (EC 2.7.7.41), encoded by ECP03022936_RS22995 or ECP03022936_RS16430.
- CDP-1,2-dianteisopentadecanoylglycerol (12-methyl-tetradecanoyl, anteiso-C15) + Glycerol 3-phosphate => CMP + H+ + Phosphatidylglycerophosphate (12-methyl-tetradecanoyl, anteiso-C15) in the cytosol. anteisopentadecanoyl-CDPdiacylglycerolsn-glycerol-3-phosphate 3-phosphatidyltransferase (EC 2.7.8.5), encoded by ECP03022936_RS13735 or ECP03022936_RS16435.
- H2O + Phosphatidylglycerophosphate (12-methyl-tetradecanoyl, anteiso-C15) => Phosphatidylglycerol (12-methyl-tetradecanoyl, anteiso-C15) + phosphate in the cytosol. anteisopentadecanoyl-Phosphatidylglycerophosphate phosphohydrolase (EC 3.1.3.27), encoded by ECP03022936_RS21670 or ECP03022936_RS16925.
- CDP-1,2-dianteisopentadecanoylglycerol (12-methyl-tetradecanoyl, anteiso-C15) + L-serine => CMP + H+ + Phosphatidylserine (12-methyl-tetradecanoyl, anteiso-C15) in the cytosol. anteisopentadecanoyl-CDPdiacylglycerol-serine O-phosphatidyltransferase (EC 2.7.8.8), encoded by ECP03022936_RS10630.
- H+ + Phosphatidylserine (12-methyl-tetradecanoyl, anteiso-C15) => CO2 + Phosphatidylethanolamine (12-methyl-tetradecanoyl, anteiso-C15) in the cytosol. anteisopentadecanoyl-phosphatidylserine decarboxylase (EC 4.1.1.65), encoded by ECP03022936_RS02680.
- fa12coa,Anteiso-C17:0 CoA Anteisoheptadecanoyl-CoA + Glycerol 3-phosphate => 1-anteisoheptadecanoyl-sn-glycerol 3-phosphate (14-methyl-hexadecanoyl, anteiso-C17) + CoA in the cytosol. anteisoheptadecanoyl-glycerol-3-phosphate O-acyltransferase (EC 2.3.1.15), encoded by ECP03022936_RS03250 or (ECP03022936_RS18240 and ECP03022936_RS07875).
- 1-anteisoheptadecanoyl-sn-glycerol 3-phosphate (14-methyl-hexadecanoyl, anteiso-C17) + fa12coa,Anteiso-C17:0 CoA Anteisoheptadecanoyl-CoA => CoA + 1,2-dianteisoheptadecanoyl-sn-glycerol 3-phosphate (14-methyl-hexadecanoyl, anteiso-C17) in the cytosol. anteisoheptadecanoyl-1-acylglycerol-3-phosphate O-acyltransferase (EC 2.3.1.51), encoded by ECP03022936_RS08100.
- CTP + H+ + 1,2-dianteisoheptadecanoyl-sn-glycerol 3-phosphate (14-methyl-hexadecanoyl, anteiso-C17) => CDP-1,2-dianteisoheptadecanoylglycerol (14-methyl-hexadecanoyl, anteiso-C17) + Diphosphate in the cytosol. anteisoheptadecanoyl-phosphatidate cytidylyltransferase (EC 2.7.7.41), encoded by ECP03022936_RS22995 or ECP03022936_RS16430.